Reactions with no subsystem in Lactococcus garvieae Lg2 (part 1 of 2)
Subsystem of KBase model GCF_000269945.1, a genome-scale metabolic model of Lactococcus garvieae Lg2. It holds 216 reactions and 164 genes.

- CoA + Myristoyl-ACP <=> Myristoyl-CoA + ACP in the cytosol. [Acyl-carrier-protein] acetyltransferase, encoded by LCGL_RS12675.
- Glycerol-3-phosphate + Myristoyl-CoA => CoA + 1-tetradecanoyl-sn-glycerol 3-phosphate in the cytosol. myristoyl-glycerol-3-phosphate O-acyltransferase (EC 2.3.1.15), encoded by LCGL_RS16510 and LCGL_RS10240.
- H+ + Myristoyl-CoA + 1-tetradecanoyl-sn-glycerol 3-phosphate => CoA + 1,2-ditetradecanoyl-sn-glycerol 3-phosphate in the cytosol. myristoyl-1-acylglycerol-3-phosphate O-acyltransferase (EC 2.3.1.51), encoded by LCGL_RS10350.
- CoA + H+ + Octodecanoyl-ACP <=> strcoa + ACP in the cytosol. stearyl-ACP:[acyl-carrier-protein] transferase (EC 2.3.1.3), encoded by LCGL_RS12675.
- H+ + strcoa + 1-octadecanoyl-sn-glycerol 3-phosphate => CoA + 1,2-dioctadecanoyl-sn-glycerol 3-phosphate in the cytosol. stearoyl-1-acylglycerol-3-phosphate O-acyltransferase (EC 2.3.1.51), encoded by LCGL_RS10350.
- CoA + 2 H+ + 13-methyl-tetra-decanoyl-ACP <=> fa3coa + ACP in the cytosol. 13-methyl-tetra-decanoyl-ACP:[acyl-carrier-protein] transferase (EC 2.3.1.0), encoded by LCGL_RS12675.
- Glycerol-3-phosphate + fa3coa => CoA + 1-isopentadecanoyl-sn-glycerol 3-phosphate in the cytosol. isopentadecanoyl-glycerol-3-phosphate O-acyltransferase (EC 2.3.1.15), encoded by LCGL_RS16510 and LCGL_RS10240.
- fa3coa + 1-isopentadecanoyl-sn-glycerol 3-phosphate => CoA + H+ + 1,2-diisopentadecanoyl-sn-glycerol 3-phosphate in the cytosol. isopentadecanoyl-1-acylglycerol-3-phosphate O-acyltransferase (EC 2.3.1.51), encoded by LCGL_RS10350.
- ATP + 1,2-Diisopentadecanoyl-sn-glycerol <=> ADP + 1,2-diisopentadecanoyl-sn-glycerol 3-phosphate in the cytosol. isopentadecanoyl-Diacylglycerol kinase (EC 2.7.1.107), encoded by LCGL_RS13955.
- CTP + 1,2-diisopentadecanoyl-sn-glycerol 3-phosphate <=> PPi + H+ + CDP-1,2-diisopentadecanoylglycerol in the cytosol. isopentadecanoyl-phosphatidate cytidylyltransferase (EC 2.7.7.41), encoded by LCGL_RS19305.
- Glycerol-3-phosphate + CDP-1,2-diisopentadecanoylglycerol <=> CMP + Diisopentadecanoylphosphatidylglycerophosphate in the cytosol. isopentadecanoyl-CDPdiacylglycerol:sn-glycerol-3-phosphate 3-phosphatidyltransferase (EC 2.7.8.5), encoded by LCGL_RS18500.
- 2-Methylbutyryl-CoA + ACP <=> CoA + H+ + 2-methylbutyryl-ACP in the cytosol. 2-methylbutanoyl-CoA:[acyl-carrier-protein] transferase (EC 2.3.1.0), encoded by LCGL_RS12675.
- Malonyl-acyl-carrierprotein- + 2-methylbutyryl-ACP => CO2 + ACP + 4-methyl-3-oxo-hexanoyl-ACP in the cytosol. 4-methyl-3-oxo-hexanoyl-ACP:malonyl-[acyl-carrier-protein] C-acyltransferase (decarboxylating) (EC 2.3.1.0), encoded by LCGL_RS12685 and LCGL_RS12665.
- Isobutyryl-CoA + ACP <=> CoA + H+ + isobutyryl-ACP in the cytosol. 2-methylpropionyl-CoA:[acyl-carrier-protein] transferase (EC 2.3.1.0), encoded by LCGL_RS12675.
- Malonyl-acyl-carrierprotein- + isobutyryl-ACP => CO2 + ACP + 4-methyl-3-oxo-pentanoyl-ACP in the cytosol. 2-methylpropionyl-ACP:malonyl-[acyl-carrier-protein] C-acyltransferase (decarboxylating) (EC 2.3.1.0), encoded by LCGL_RS12685 and LCGL_RS12665.
- CoA + 2 H+ + 14-methyl-hexa-decanoyl-ACP <=> fa12coa + ACP in the cytosol. 14-methyl-hexa-decanoyl-ACP:[acyl-carrier-protein] transferase (EC 2.3.1.0), encoded by LCGL_RS12675.
- fa12coa + 1-anteisoheptadecanoyl-sn-glycerol 3-phosphate => CoA + H+ + 1,2-dianteisoheptadecanoyl-sn-glycerol 3-phosphate in the cytosol. anteisoheptadecanoyl-1-acylglycerol-3-phosphate O-acyltransferase (EC 2.3.1.51), encoded by LCGL_RS10350.
- ATP + 1,2-Dianteisoheptadecanoyl-sn-glycerol <=> ADP + 1,2-dianteisoheptadecanoyl-sn-glycerol 3-phosphate in the cytosol. anteisoheptadecanoyl-Diacylglycerol kinase (EC 2.7.1.107), encoded by LCGL_RS13955.
- CTP + 1,2-dianteisoheptadecanoyl-sn-glycerol 3-phosphate <=> PPi + H+ + CDP-1,2-dianteisoheptadecanoylglycerol in the cytosol. anteisoheptadecanoyl-phosphatidate cytidylyltransferase (EC 2.7.7.41), encoded by LCGL_RS19305.
- Glycerol-3-phosphate + CDP-1,2-dianteisoheptadecanoylglycerol <=> CMP + Dianteisoheptadecanoylphosphatidylglycerophosphate in the cytosol. anteisoheptadecanoyl-CDPdiacylglycerol:sn-glycerol-3-phosphate 3-phosphatidyltransferase (EC 2.7.8.5), encoded by LCGL_RS18500.
- H2O + Dianteisoheptadecanoylphosphatidylglycerophosphate => Phosphate + H+ + Dianteisoheptadecanoylphosphatidylglycerol in the cytosol. anteisoheptadecanoyl-Phosphatidylglycerophosphate phosphohydrolase (EC 3.1.3.27), no gene assigned.
- 2 Dianteisoheptadecanoylphosphatidylglycerol <=> Glycerol + Anteisoheptadecanoylcardiolipin (B. subtilis) in the cytosol. anteisoheptadecanoyl-cardiolipin synthase, encoded by LCGL_RS19855 and LCGL_RS13830.
- 2 Phosphatidylglycerol dioctadecanoyl <=> Glycerol + Stearoylcardiolipin (B. subtilis) in the cytosol. stearoyl-cardiolipin synthase, encoded by LCGL_RS19855 and LCGL_RS13830.
- 2 Diisoheptadecanoylphosphatidylglycerol <=> Glycerol + Isoheptadecanoylcardiolipin (B. subtilis) in the cytosol. isoheptadecanoyl-cardiolipin synthase, encoded by LCGL_RS19855 and LCGL_RS13830.
- 2 Phosphatidylglycerol ditetradecanoyl <=> Glycerol + Myristoylcardiolipin (B. subtilis) in the cytosol. myristoyl-cardiolipin synthase, encoded by LCGL_RS19855 and LCGL_RS13830.
- 2 Diisohexadecanoylphosphatidylglycerol <=> Glycerol + Isohexadecanoylcardiolipin (B. subtilis) in the cytosol. isohexadecanoyl-cardiolipin synthase, encoded by LCGL_RS19855 and LCGL_RS13830.
- 2 Diisopentadecanoylphosphatidylglycerol <=> Glycerol + Isopentadecanoylcardiolipin (B. subtilis) in the cytosol. isopentadecanoyl-cardiolipin synthase, encoded by LCGL_RS19855 and LCGL_RS13830.
- 2 Phosphatidylglycerol dihexadecanoyl <=> Glycerol + Palmitoylcardiolipin (B. subtilis) in the cytosol. palmitoyl-cardiolipin synthase, encoded by LCGL_RS19855 and LCGL_RS13830.
- 2 Diisotetradecanoylphosphatidylglycerol <=> Glycerol + Isotetradecanoylcardiolipin (B. subtilis) in the cytosol. isotetradecanoyl-cardiolipin synthase, encoded by LCGL_RS19855 and LCGL_RS13830.
- 2 Dianteisopentadecanoylphosphatidylglycerol <=> Glycerol + Anteisopentadecanoylcardiolipin (B. subtilis) in the cytosol. anteisopentadecanoyl-cardiolipin synthase, encoded by LCGL_RS19855 and LCGL_RS13830.
- 41.2914 ATP + 0.00793966 NAD + 0.00793966 NADP + 0.00793966 CoA + 0.00793966 FAD + 0.00793966 Pyridoxal phosphate + 0.00793966 S-Adenosyl-L-methionine + 0.261005 L-Glutamate + 0.00793966 Heme + 0.00793966 Mn2+ + 0.409331 Glycine + 0.00793966 Zn2+ + 0.267561 L-Alanine + 0.0424026 GTP + 0.323695 L-Lysine + 0.148326 L-Aspartate + 0.00793966 GSH + 0.00793966 Sulfate + 0.193398 L-Arginine + 0.0261242 CTP + 0.261005 L-Glutamine + 0.216753 L-Serine + 0.00793966 TPP + 0.00793966 Cu2+ + 0.113498 L-Methionine + 0.0282247 UTP + 0.00793966 Ca2+ + 0.0544956 L-Tryptophan + 0.176189 L-Phenylalanine + 41.257 H+ + 0.11104 L-Tyrosine + 0.056954 L-Cysteine + 0.00793966 Tetrahydrofolate + 0.00793966 Cl- + 0.34746 L-Leucine + 0.0164484 dATP + 0.00793966 Putrescine + 0.0819482 L-Histidine + 0.161028 L-Proline + 0.148326 L-Asparagine + 0.00793966 Co2+ + 0.307716 L-Valine + 0.186842 L-Threonine + 0.00793966 Calomide + 0.00793966 10-Formyltetrahydrofolate + 0.00793966 K+ + 0.00793966 Riboflavin + 0.0104281 dGTP + 0.00793966 Mg + 0.00793966 Spermidine + 0.270429 L-Isoleucine + 0.00793966 5-Methyltetrahydrofolate + 0.0104281 dCTP + 0.0164484 TTP + 0.00793966 Siroheme + 0.00180606 Bactoprenyl diphosphate + 0.00793966 Fe2+ + 0.00793966 fe3 + 0.00180606 tcam + 0.00793966 ACP + 0.00793966 2-Demethylmenaquinone 8 + 0.00793966 Menaquinone 8 + 0.00858713 phosphatidylethanolamine dioctadecanoyl + 0.00858713 Phosphatidylglycerol dioctadecanoyl + 0.00793966 Ubiquinone-8 + 0.00180606 Peptidoglycan polymer (n subunits) + 0.00180606 glycerol teichoic acid (n=45), linked, unsubstituted + 0.00180606 glycerol teichoic acid (n=45), linked, D-ala substituted + 0.00180606 glycerol teichoic acid (n=45), linked, glucose substituted + 0.00858713 Diisoheptadecanoylphosphatidylethanolamine + 0.00858713 Dianteisoheptadecanoylphosphatidylethanolamine + 0.00858713 Diisoheptadecanoylphosphatidylglycerol + 0.00858713 Dianteisoheptadecanoylphosphatidylglycerol + 0.00180606 Stearoyllipoteichoic acid (n=24), linked, unsubstituted + 0.00180606 Isoheptadecanoyllipoteichoic acid (n=24), linked, unsubstituted + 0.00180606 Anteisoheptadecanoyllipoteichoic acid (n=24), linked, unsubstituted + 0.00180606 Stearoyllipoteichoic acid (n=24), linked, glucose substituted + 0.00180606 Isoheptadecanoyllipoteichoic acid (n=24), linked, glucose substituted + 0.00180606 Anteisoheptadecanoyllipoteichoic acid (n=24), linked, glucose substituted + 0.00180606 Stearoyllipoteichoic acid (n=24), linked, N-acetyl-D-glucosamine + 0.00180606 Isoheptadecanoyllipoteichoic acid (n=24), linked, N-acetyl-D-glucosamine + 0.00180606 Anteisoheptadecanoyllipoteichoic acid (n=24), linked, N-acetyl-D-glucosamine + 0.00180606 Stearoyllipoteichoic acid (n=24), linked, D-alanine substituted + 0.00180606 Isoheptadecanoyllipoteichoic acid (n=24), linked, D-alanine substituted + 0.00180606 Anteisoheptadecanoyllipoteichoic acid (n=24), linked, D-alanine substituted + 0.00858713 Stearoylcardiolipin (B. subtilis) + 0.00858713 Isoheptadecanoylcardiolipin (B. subtilis) + 0.00858713 Anteisoheptadecanoylcardiolipin (B. subtilis) + Protein biosynthesis + DNA replication + RNA transcription => 45.354 H2O + 41.257 ADP + 41.2491 Phosphate + 0.184899 PPi + 0.00793966 Dimethylbenzimidazole + 0.00793966 Cobinamide + Biomass + 0.00793966 apo-ACP + 0.00722423 Peptidoglycan polymer (n-1 subunits) in the cytosol. GramPositiveBiomass auto biomass, no gene assigned.
- Prenol-45n teichoic acid-glucose substituted + Peptidoglycan polymer (n-1 subunits) <=> H+ + Undecaprenylphosphate + glycerol teichoic acid (n=45), linked, glucose substituted in the cytosol. Teichoic acid (glucose substituted) export (EC 3.6.3.40), encoded by LCGL_RS16230 and LCGL_RS16225.
- Prenol-45n teichoic acid + Peptidoglycan polymer (n-1 subunits) <=> H+ + Undecaprenylphosphate + glycerol teichoic acid (n=45), linked, unsubstituted in the cytosol. Teichoic acid (unsubstituted) export (EC 3.6.3.40), encoded by LCGL_RS16230 and LCGL_RS16225.
- Prenol-45n teichoic acid-alanine substituted + Peptidoglycan polymer (n-1 subunits) <=> H+ + Undecaprenylphosphate + glycerol teichoic acid (n=45), linked, D-ala substituted in the cytosol. Teichoic acid (D-alanine substituted) export (EC 3.6.3.40), encoded by LCGL_RS16230 and LCGL_RS16225.
- Undecaprenyl-diphospho-N-acetylmuramoyl--N-acetylglucosamine-L-ala-D-glu-meso-2-6-diaminopimeloyl-D-ala-D-ala + Peptidoglycan polymer (n-1 subunits) <=> Bactoprenyl diphosphate + Peptidoglycan polymer (n subunits) in the cytosol. Peptidoglycan subunit synthesis, encoded by LCGL_RS10755 and LCGL_RS11305 and LCGL_RS11680 and LCGL_RS11510.
- L-Serine + CDP-1,2-dianteisoheptadecanoylglycerol => CMP + 2 H+ + Dianteisoheptadecanoylphosphatidylserine in the cytosol. anteisoheptadecanoyl-CDPdiacylglycerol-serine O-phosphatidyltransferase (EC 2.7.8.8), no gene assigned.
- 2 H+ + Dianteisoheptadecanoylphosphatidylserine => CO2 + Dianteisoheptadecanoylphosphatidylethanolamine in the cytosol. anteisoheptadecanoyl-phosphatidylserine decarboxylase (EC 4.1.1.65), no gene assigned.
- Glycerol-3-phosphate + fa12coa => CoA + 1-anteisoheptadecanoyl-sn-glycerol 3-phosphate in the cytosol. anteisoheptadecanoyl-glycerol-3-phosphate O-acyltransferase (EC 2.3.1.15), encoded by LCGL_RS16510 and LCGL_RS10240.
- CoA + 2 H+ + 12-methyl-tetra-decanoyl-ACP <=> fa4coa + ACP in the cytosol. 12-methyl-tetra-decanoyl-ACP:[acyl-carrier-protein] transferase (EC 2.3.1.0), encoded by LCGL_RS12675.
- Glycerol-3-phosphate + fa4coa => CoA + 1-anteisopentadecanoyl-sn-glycerol 3-phosphate in the cytosol. anteisopentadecanoyl-glycerol-3-phosphate O-acyltransferase (EC 2.3.1.15), encoded by LCGL_RS16510 and LCGL_RS10240.
- fa4coa + 1-anteisopentadecanoyl-sn-glycerol 3-phosphate => CoA + H+ + 1,2-dianteisopentadecanoyl-sn-glycerol 3-phosphate in the cytosol. anteisopentadecanoyl-1-acylglycerol-3-phosphate O-acyltransferase (EC 2.3.1.51), encoded by LCGL_RS10350.
- CTP + 1,2-dianteisopentadecanoyl-sn-glycerol 3-phosphate <=> PPi + H+ + CDP-1,2-dianteisopentadecanoylglycerol in the cytosol. anteisopentadecanoyl-phosphatidate cytidylyltransferase (EC 2.7.7.41), encoded by LCGL_RS19305.
- Glycerol-3-phosphate + CDP-1,2-dianteisopentadecanoylglycerol <=> CMP + Dianteisopentadecanoylphosphatidylglycerophosphate in the cytosol. anteisopentadecanoyl-CDPdiacylglycerol:sn-glycerol-3-phosphate 3-phosphatidyltransferase (EC 2.7.8.5), encoded by LCGL_RS18500.
- ATP + 1,2-Dianteisopentadecanoyl-sn-glycerol <=> ADP + 1,2-dianteisopentadecanoyl-sn-glycerol 3-phosphate in the cytosol. anteisopentadecanoyl-Diacylglycerol kinase (EC 2.7.1.107), encoded by LCGL_RS13955.
- CoA + 2 H+ + 12-methyl-tridecanoyl-ACP <=> fa1coa + ACP in the cytosol. 12-methyl-tridecanoyl-ACP:[acyl-carrier-protein] transferase (EC 2.3.1.0), encoded by LCGL_RS12675.
- fa1coa + 1-isotetradecanoyl-sn-glycerol 3-phosphate => CoA + H+ + 1,2-diisotetradecanoyl-sn-glycerol 3-phosphate in the cytosol. isotetradecanoyl-1-acylglycerol-3-phosphate O-acyltransferase (EC 2.3.1.51), encoded by LCGL_RS10350.
- CTP + 1,2-diisotetradecanoyl-sn-glycerol 3-phosphate <=> PPi + H+ + CDP-1,2-diisotetradecanoylglycerol in the cytosol. isotetradecanoyl-phosphatidate cytidylyltransferase (EC 2.7.7.41), encoded by LCGL_RS19305.
- Glycerol-3-phosphate + CDP-1,2-diisotetradecanoylglycerol <=> CMP + Diisotetradecanoylphosphatidylglycerophosphate in the cytosol. isotetradecanoyl-CDPdiacylglycerol:sn-glycerol-3-phosphate 3-phosphatidyltransferase (EC 2.7.8.5), encoded by LCGL_RS18500.
- ATP + 1,2-Diisotetradecanoyl-sn-glycerol <=> ADP + 1,2-diisotetradecanoyl-sn-glycerol 3-phosphate in the cytosol. isotetradecanoyl-Diacylglycerol kinase (EC 2.7.1.107), encoded by LCGL_RS13955.
- Glycerol-3-phosphate + fa1coa => CoA + 1-isotetradecanoyl-sn-glycerol 3-phosphate in the cytosol. isotetradecanoyl-glycerol-3-phosphate O-acyltransferase (EC 2.3.1.15), encoded by LCGL_RS16510 and LCGL_RS10240.
- CoA + 2 H+ + 15-methyl-hexa-decanoyl-ACP <=> fa11coa + ACP in the cytosol. 15-methyl-hexa-decanoyl-ACP:[acyl-carrier-protein] transferase (EC 2.3.1.0), encoded by LCGL_RS12675.
- Glycerol-3-phosphate + fa11coa => CoA + 1-isoheptadecanoyl-sn-glycerol 3-phosphate in the cytosol. isoheptadecanoyl-glycerol-3-phosphate O-acyltransferase (EC 2.3.1.15), encoded by LCGL_RS16510 and LCGL_RS10240.
- fa11coa + 1-isoheptadecanoyl-sn-glycerol 3-phosphate => CoA + H+ + 1,2-diisoheptadecanoyl-sn-glycerol 3-phosphate in the cytosol. isoheptadecanoyl-1-acylglycerol-3-phosphate O-acyltransferase (EC 2.3.1.51), encoded by LCGL_RS10350.
- ATP + 1,2-Diisoheptadecanoyl-sn-glycerol <=> ADP + 1,2-diisoheptadecanoyl-sn-glycerol 3-phosphate in the cytosol. isoheptadecanoyl-Diacylglycerol kinase (EC 2.7.1.107), encoded by LCGL_RS13955.
- CTP + 1,2-diisoheptadecanoyl-sn-glycerol 3-phosphate <=> PPi + H+ + CDP-1,2-diisoheptadecanoylglycerol in the cytosol. isoheptadecanoyl-phosphatidate cytidylyltransferase (EC 2.7.7.41), encoded by LCGL_RS19305.
- Glycerol-3-phosphate + CDP-1,2-diisoheptadecanoylglycerol <=> CMP + Diisoheptadecanoylphosphatidylglycerophosphate in the cytosol. isoheptadecanoyl-CDPdiacylglycerol:sn-glycerol-3-phosphate 3-phosphatidyltransferase (EC 2.7.8.5), encoded by LCGL_RS18500.
- H2O + Diisoheptadecanoylphosphatidylglycerophosphate => Phosphate + H+ + Diisoheptadecanoylphosphatidylglycerol in the cytosol. isoheptadecanoyl-Phosphatidylglycerophosphate phosphohydrolase (EC 3.1.3.27), no gene assigned.
- L-Serine + CDP-1,2-diisoheptadecanoylglycerol => CMP + 2 H+ + Diisoheptadecanoylphosphatidylserine in the cytosol. isoheptadecanoyl-CDPdiacylglycerol-serine O-phosphatidyltransferase (EC 2.7.8.8), no gene assigned.
- 2 H+ + Diisoheptadecanoylphosphatidylserine => CO2 + Diisoheptadecanoylphosphatidylethanolamine in the cytosol. isoheptadecanoyl-phosphatidylserine decarboxylase (EC 4.1.1.65), no gene assigned.
- CoA + 2 H+ + 14-methyl-pentadecanoyl-ACP <=> fa6coa + ACP in the cytosol. 14-methyl-pentadecanoyl-ACP:[acyl-carrier-protein] transferase (EC 2.3.1.0), encoded by LCGL_RS12675.
- fa6coa + 1-isohexadecanoyl-sn-glycerol 3-phosphate => CoA + H+ + 1,2-diisohexadecanoyl-sn-glycerol 3-phosphate in the cytosol. isohexadecanoyl-1-acylglycerol-3-phosphate O-acyltransferase (EC 2.3.1.51), encoded by LCGL_RS10350.
- CTP + 1,2-diisohexadecanoyl-sn-glycerol 3-phosphate <=> PPi + H+ + CDP-1,2-diisohexadecanoylglycerol in the cytosol. isohexadecanoyl-phosphatidate cytidylyltransferase (EC 2.7.7.41), encoded by LCGL_RS19305.
- Glycerol-3-phosphate + CDP-1,2-diisohexadecanoylglycerol <=> CMP + Diisohexadecanoylphosphatidylglycerophosphate in the cytosol. isohexadecanoyl-CDPdiacylglycerol:sn-glycerol-3-phosphate 3-phosphatidyltransferase (EC 2.7.8.5), encoded by LCGL_RS18500.
- ATP + 1,2-Diisohexadecanoyl-sn-glycerol <=> ADP + 1,2-diisohexadecanoyl-sn-glycerol 3-phosphate in the cytosol. isohexadecanoyl-Diacylglycerol kinase (EC 2.7.1.107), encoded by LCGL_RS13955.
- Glycerol-3-phosphate + fa6coa => CoA + 1-isohexadecanoyl-sn-glycerol 3-phosphate in the cytosol. isohexadecanoyl-glycerol-3-phosphate O-acyltransferase (EC 2.3.1.15), encoded by LCGL_RS16510 and LCGL_RS10240.
- Isovaleryl-CoA + ACP <=> CoA + H+ + isovaleryl-ACP in the cytosol. 3-methylbutanoyl-CoA:[acyl-carrier-protein] transferase (EC 2.3.1.0), encoded by LCGL_RS12675.
- Malonyl-acyl-carrierprotein- + isovaleryl-ACP => CO2 + ACP + 5-methyl-3-oxo-hexanoyl-ACP in the cytosol. 3-methylbutanoyl-ACP:malonyl-[acyl-carrier-protein] C-acyltransferase (decarboxylating) (EC 2.3.1.0), encoded by LCGL_RS12685 and LCGL_RS12665.
- NADPH + H+ + 5-methyl-3-oxo-hexanoyl-ACP <=> NADP + 5-methyl-3-hydroxy-hexanoyl-ACP in the cytosol. 5-methyl-3-oxo-hexanoyl-ACP:NADP+ oxidoreductase (EC 1.1.1.0), encoded by LCGL_RS12680 and LCGL_RS12750.
- 5-methyl-3-hydroxy-hexanoyl-ACP => H2O + 5-methyl-trans-hex-2-enoyl-ACP in the cytosol. 5-methyl-3-hydroxy-hexanoyl-ACP hydro-lyase (EC 4.2.1.0), no gene assigned.
- NADH + H+ + 5-methyl-trans-hex-2-enoyl-ACP => NAD + 5-methyl-hexanoyl-ACP in the cytosol. 5-methyl-trans-hex-2-enoyl-ACP:NAD+ oxidoreductase (A-specific) (EC 1.3.1.0), encoded by LCGL_RS17865.
- Malonyl-acyl-carrierprotein- + 5-methyl-hexanoyl-ACP => CO2 + ACP + 7-methyl-3-oxo-octanoyl-ACP in the cytosol. 5-methyl-hexanoyl-ACP:malonyl-[acyl-carrier-protein] C-acyltransferase (decarboxylating) (EC 2.3.1.0), encoded by LCGL_RS12685 and LCGL_RS12665.
- NADPH + H+ + 7-methyl-3-oxo-octanoyl-ACP <=> NADP + 7-methyl-3-hydroxy-octanoyl-ACP in the cytosol. 7-methyl-3-oxo-octanoyl-ACP:NADP+ oxidoreductase (EC 1.1.1.0), encoded by LCGL_RS12680 and LCGL_RS12750.
- 7-methyl-3-hydroxy-octanoyl-ACP => H2O + 7-methyl-trans-oct-2-enoyl-ACP in the cytosol. 7-methyl-3-hydroxy-octanoyl-ACP hydro-lyase (EC 4.2.1.0), no gene assigned.
- NADH + H+ + 7-methyl-trans-oct-2-enoyl-ACP => NAD + 7-methyl-octanoyl-ACP in the cytosol. 7-methyl-trans-oct-2-enoyl-ACP:NAD+ oxidoreductase (A-specific) (EC 1.3.1.0), encoded by LCGL_RS17865.
- Malonyl-acyl-carrierprotein- + 7-methyl-octanoyl-ACP => CO2 + ACP + 9-methyl-3-oxo-decanoyl-ACP in the cytosol. 7-methyl-octanoyl-ACP:malonyl-[acyl-carrier-protein] C-acyltransferase (decarboxylating) (EC 2.3.1.0), encoded by LCGL_RS12685 and LCGL_RS12665.
- NADPH + H+ + 9-methyl-3-oxo-decanoyl-ACP <=> NADP + 9-methyl-3-hydroxy-decanoyl-ACP in the cytosol. 9-methyl-3-oxo-decanoyl-ACP:NADP+ oxidoreductase (EC 1.1.1.0), encoded by LCGL_RS12680 and LCGL_RS12750.
- 9-methyl-3-hydroxy-decanoyl-ACP => H2O + 9-methyl-trans-dec-2-enoyl-ACP in the cytosol. 9-methyl-3-hydroxy-decanoyl-ACP hydro-lyase (EC 4.2.1.0), no gene assigned.
- NADH + H+ + 9-methyl-trans-dec-2-enoyl-ACP => NAD + 9-methyl-decanoyl-ACP in the cytosol. 9-methyl-trans-dec-2-enoyl-ACP:NAD+ oxidoreductase (A-specific) (EC 1.3.1.0), encoded by LCGL_RS17865.
- Malonyl-acyl-carrierprotein- + 9-methyl-decanoyl-ACP => CO2 + ACP + 11-methyl-3-oxo-dodecanoyl-ACP in the cytosol. 9-methyl-decanoyl-ACP:malonyl-[acyl-carrier-protein] C-acyltransferase (decarboxylating) (EC 2.3.1.0), encoded by LCGL_RS12685 and LCGL_RS12665.
- NADPH + H+ + 11-methyl-3-oxo-dodecanoyl-ACP <=> NADP + 11-methyl-3-hydroxy-dodecanoyl-ACP in the cytosol. 11-methyl-3-oxo-dodecanoyl-ACP:NADP+ oxidoreductase (EC 1.1.1.0), encoded by LCGL_RS12680 and LCGL_RS12750.
- 11-methyl-3-hydroxy-dodecanoyl-ACP => H2O + 11-methyl-trans-dodec-2-enoyl-ACP in the cytosol. 11-methyl-3-hydroxy-dodecanoyl-ACP hydro-lyase (EC 4.2.1.0), no gene assigned.
- NADH + H+ + 11-methyl-trans-dodec-2-enoyl-ACP => NAD + 11-methyl-dodecanoyl-ACP in the cytosol. 11-methyl-trans-dodec-2-enoyl-ACP:NAD+ oxidoreductase (A-specific) (EC 1.3.1.0), encoded by LCGL_RS17865.
- Malonyl-acyl-carrierprotein- + 11-methyl-dodecanoyl-ACP => CO2 + ACP + 13-methyl-3-oxo-tetra-decanoyl-ACP in the cytosol. 11-methyl-dodecanoyl-ACP:malonyl-[acyl-carrier-protein] C-acyltransferase (decarboxylating) (EC 2.3.1.0), encoded by LCGL_RS12685 and LCGL_RS12665.
- NADPH + H+ + 13-methyl-3-oxo-tetra-decanoyl-ACP <=> NADP + 13-methyl-3-hydroxy-tetra-decanoyl-ACP in the cytosol. 13-methyl-3-oxo-tetra-decanoyl-ACP:NADP+ oxidoreductase (EC 1.1.1.0), encoded by LCGL_RS12680 and LCGL_RS12750.
- 13-methyl-3-hydroxy-tetra-decanoyl-ACP => H2O + 13-methyl-trans-tetra-dec-2-enoyl-ACP in the cytosol. 13-methyl-3-hydroxy-tetra-decanoyl-ACP hydro-lyase (EC 4.2.1.0), no gene assigned.
- NADH + H+ + 13-methyl-trans-tetra-dec-2-enoyl-ACP => NAD + 13-methyl-tetra-decanoyl-ACP in the cytosol. 13-methyl-trans-tetra-dec-2-enoyl-ACP:NAD+ oxidoreductase (A-specific) (EC 1.3.1.0), encoded by LCGL_RS17865.
- Malonyl-acyl-carrierprotein- + 13-methyl-tetra-decanoyl-ACP => CO2 + ACP + 15-methyl-3-oxo-hexa-decanoyl-ACP in the cytosol. 13-methyl-tetra-decanoyl-ACP:malonyl-[acyl-carrier-protein] C-acyltransferase (decarboxylating) (EC 2.3.1.0), encoded by LCGL_RS12685 and LCGL_RS12665.
- NADPH + H+ + 15-methyl-3-oxo-hexa-decanoyl-ACP <=> NADP + 15-methyl-3-hydroxy-hexa-decanoyl-ACP in the cytosol. 15-methyl-3-oxo-hexa-decanoyl-ACP:NADP+ oxidoreductase (EC 1.1.1.0), encoded by LCGL_RS12680 and LCGL_RS12750.
- 15-methyl-3-hydroxy-hexa-decanoyl-ACP => H2O + 15-methyl-trans-hexa-dec-2-enoyl-ACP in the cytosol. 15-methyl-3-hydroxy-hexa-decanoyl-ACP hydro-lyase (EC 4.2.1.0), no gene assigned.
- NADH + H+ + 15-methyl-trans-hexa-dec-2-enoyl-ACP => NAD + 15-methyl-hexa-decanoyl-ACP in the cytosol. 15-methyl-trans-hexa-dec-2-enoyl-ACP:NAD+ oxidoreductase (A-specific) (EC 1.3.1.0), encoded by LCGL_RS17865.
- NADPH + H+ + 4-methyl-3-oxo-pentanoyl-ACP <=> NADP + 4-methyl-3-hydroxy-pentanoyl-ACP in the cytosol. 4-methyl-3-oxo-pentanoyl-ACP:NADP+ oxidoreductase (EC 1.1.1.0), encoded by LCGL_RS12680 and LCGL_RS12750.
- NADPH + H+ + 4-methyl-3-oxo-hexanoyl-ACP <=> NADP + 4-methyl-3-hydroxy-hexanoyl-ACP in the cytosol. 4-methyl-3-oxo-hexanoyl-ACP:NADP+ oxidoreductase (EC 1.1.1.0), encoded by LCGL_RS12680 and LCGL_RS12750.
- 4-methyl-3-hydroxy-hexanoyl-ACP => H2O + 4-methyl-trans-hex-2-enoyl-ACP in the cytosol. 4-methyl-3-hydroxy-hexanoyl-ACP hydro-lyase (EC 4.2.1.0), no gene assigned.
- NADH + H+ + 4-methyl-trans-hex-2-enoyl-ACP => NAD + 4-methyl-hexanoyl-ACP in the cytosol. 4-methyl-trans-hex-2-enoyl-ACP:NAD+ oxidoreductase (A-specific) (EC 1.3.1.0), encoded by LCGL_RS17865.
- Malonyl-acyl-carrierprotein- + 4-methyl-hexanoyl-ACP => CO2 + ACP + 6-methyl-3-oxo-octanoyl-ACP in the cytosol. 4-methyl-hexanoyl-ACP:malonyl-[acyl-carrier-protein] C-acyltransferase (decarboxylating) (EC 2.3.1.0), encoded by LCGL_RS12685 and LCGL_RS12665.
- NADPH + H+ + 6-methyl-3-oxo-octanoyl-ACP <=> NADP + 6-methyl-3-hydroxy-octanoyl-ACP in the cytosol. 6-methyl-3-oxo-octanoyl-ACP:NADP+ oxidoreductase (EC 1.1.1.0), encoded by LCGL_RS12680 and LCGL_RS12750.
- 6-methyl-3-hydroxy-octanoyl-ACP => H2O + 6-methyl-trans-oct-2-enoyl-ACP in the cytosol. 6-methyl-3-hydroxy-octanoyl-ACP hydro-lyase (EC 4.2.1.0), no gene assigned.
- NADH + H+ + 6-methyl-trans-oct-2-enoyl-ACP => NAD + 6-methyl-octanoyl-ACP in the cytosol. 6-methyl-trans-oct-2-enoyl-ACP:NAD+ oxidoreductase (A-specific) (EC 1.3.1.0), encoded by LCGL_RS17865.
- Malonyl-acyl-carrierprotein- + 6-methyl-octanoyl-ACP => CO2 + ACP + 8-methyl-3-oxo-decanoyl-ACP in the cytosol. 6-methyl-octanoyl-ACP:malonyl-[acyl-carrier-protein] C-acyltransferase (decarboxylating) (EC 2.3.1.0), encoded by LCGL_RS12685 and LCGL_RS12665.
- NADPH + H+ + 8-methyl-3-oxo-decanoyl-ACP <=> NADP + 8-methyl-3-hydroxy-decanoyl-ACP in the cytosol. 8-methyl-3-oxo-decanoyl-ACP:NADP+ oxidoreductase (EC 1.1.1.0), encoded by LCGL_RS12680 and LCGL_RS12750.
- 8-methyl-3-hydroxy-decanoyl-ACP => H2O + 8-methyl-trans-dec-2-enoyl-ACP in the cytosol. 8-methyl-3-hydroxy-decanoyl-ACP hydro-lyase (EC 4.2.1.0), no gene assigned.